# Aminobenzoate degradation - Marivivens sp. LCG002
KEGG pathway malc00627
Organism: Marivivens sp. LCG002 (Prokaryotes > Bacteria > Alphaproteobacteria > Marivivens)
Derived from the reference map by orthology, which does not show that the pathway is active here.
Class: Metabolism > Xenobiotics biodegradation and metabolism

## Reactions
4-Hydroxybenzoate => 4-Hydroxybenzoyl-CoA. ATP + 4-Hydroxybenzoate + CoA <=> AMP + Diphosphate + 4-Hydroxybenzoyl-CoA (R01300, EC 6.2.1.27). Catalysed by 4-hydroxybenzoate-CoA ligase: QQG91_02020.
Benzoate => Benzoyl-CoA. ATP + Benzoate + CoA <=> AMP + Diphosphate + Benzoyl-CoA (R01422, EC 6.2.1.25). Catalysed by 4-hydroxybenzoate-CoA ligase: QQG91_02020.
Links Ferulate and Feruloyl-CoA. Ferulate + CoA + ATP <=> Feruloyl-CoA + Products of ATP breakdown (R05744, EC 6.2.1.34). Catalysed by trans-feruloyl-CoA synthase: QQG91_02000.
